indole-3-acetate biosynthesis III (bacteria) in Nostoc punctiforme
Subsystem of Nostoc-punctiforme (paromita98/RECONSTRUCTION-OF-GENOME-SCALE-METABOLIC-MODEL), a genome-scale metabolic model of Nostoc punctiforme. It holds 7 reactions and 1 gene.

reaction | equation | compartment | EC | gene rule | PMID
rxn00231_c0: Acetamide amidohydrolase | H2O + Acetamide -> NH3 + Acetate | cytosol | 3.5.1.4 | NC_010628_1_2780117_2781472 | -
rxn01843_c0: 2-phenylacetamide amidohydrolase | H2O + H+ + 2-Phenylacetamide -> NH3 + PACT | cytosol | 3.5.1.4 | NC_010628_1_2780117_2781472 | -
rxn02222_c0: Indole-3-acetamide amidohydrolase | H2O + Indole-3-acetamide -> NH3 + Indoleacetate | cytosol | 3.5.1.4 | NC_010628_1_2780117_2781472 | -
rxn02275_c0: 4-Guanidinobutanamide amidohydrolase | H2O + 4-Guanidinobutanamide -> NH3 + 4-Guanidinobutanoate | cytosol | 3.5.1.4 | NC_010628_1_2780117_2781472 | -
rxn03839_c0: AMID5 | H2O + Acrylamide -> NH3 + Acrylate | cytosol | 3.5.1.4 | NC_010628_1_2780117_2781472 | -
rxn03869_c0: Acylamide aminohydrolase | H2O + Benzamide -> NH3 + Benzoate | cytosol | 3.5.1.4 | NC_010628_1_2780117_2781472 | -
rxn06522_c0: Monocarboxylic acid amide amidohydrolase | H2O + Monocarboxylic acid amide -> NH3 + Carboxylic acid | cytosol | 3.5.1.4 | NC_010628_1_2780117_2781472 | -